Others in an organism or community that the file does not name
Subsystem of Shewanella_sp_NWS_MAG_00001_testmultiplegenomes (TheMEMOLab/SalmonMicrobialGenomeAtlas_SMGA), a genome-scale metabolic model of an organism or community that the file does not name. It holds 3 reactions and 1 gene.

1. RE3351C
   5-Hydroxyisourate + H2O ⇌ (R)-Allantoin + CO2  (cytosol)

2. (E)-4-hydroxy-3-methylbut-2-en-1-yl-diphosphate:protein-disulfide oxidoreductase (hydrating) (PRODSLFDH)
   1-hydroxy-2-methyl-2-(E)-butenyl 4-diphosphate + H2O + H+ + Protein disulfide → 2-C-methyl-D-erythritol 2,4-cyclodiphosphate + Protein dithiol  (cytosol)

3. NADPH protein-disulfide oxidoreductase (PRODTHLOX)
   NADP+ + Protein dithiol ⇌ H+ + NADPH + Protein disulfide  (cytosol)
   Genes: Shewanella_sp._NWS_MAG_00001__testmultiplegenomes.RAST.CDS.86